# De Novo Triacylglycerol Biosynthesis TG(15:0/14:1(9Z)/22:5(4Z,7Z,10Z,13Z,16Z)) (PW169482)

Organism: Rattus norvegicus
Category: Metabolic
Propagated by homology from PW017995

## Description
A triglyceride (TG, triacylglycerol, TAG, or triacylglyceride) is an ester derived from glycerol and three fatty acids. Triglycerides are the main constituents of body fat in humans and other animals, as well as vegetable fat. They are also present in the blood to enable the bidirectional transference of adipose fat and blood glucose from the liver, and are a major component of human skin oils. (Wikipedia) De novo biosynthesis of triglycerides is also known as the phosphatidic acid pathway, and it is mainly associated with the liver and adipose tissue. All membrane-localized enzymes are coloured dark green in the image. First, dihydroxyacetone phosphate (or glycerone phosphate) from glycolysis is used by the cytosolic enzyme glycerol-3-phosphate dehydrogenase [NAD(+)] to synthesize sn-glycerol 3-phosphate. Second, the mitochondrial outer membrane enzyme glycerol-3-phosphate acyltransferase esterifies an acyl-group to the sn-1 position of sn-glycerol 3-phosphate to form 1-acyl-sn-glycerol 3-phosphate (lysophosphatidic acid or LPA). The next three steps are localized to the endoplasmic reticulum membrane. The enzyme 1-acyl-sn-glycerol-3-phosphate acyltransferase converts LPA into phosphatidic acid (1,2-diacyl-sn-glycerol 3-phosphate) by esterifying an acyl-group to the sn-2 position of the glycerol backbone. Next, magnesium-dependent phosphatidate phosphatase catalyzes the conversion of phosphatidic acid into diacylglycerol. Last, the enzyme diacylglycerol O-acyltransferase synthesizes triacylglycerol from diacylglycerol and a fatty acyl-CoA.

## Proteins
Glycerol-3-phosphate dehydrogenase [NAD(+)], cytoplasmic (Gpd1, Q5I0F4)

## Metabolites
Coenzyme A; DG(15:0/14:1(9Z)/0:0); Dihydroxyacetone phosphate; Glycerol 3-phosphate; Hydrogen Ion; LysoPA(15:0/0:0); Myristoleoyl-CoA; NAD; NADH; Osbondoyl-CoA; PA(15:0/14:1(9Z)); Pentadecanoyl-CoA; Phosphate; TG(15:0/14:1(9Z)/22:5(4Z,7Z,10Z,13Z,16Z)); Water

## Reactions among these elements
1. Dihydroxyacetone phosphate + NADH => Glycerol 3-phosphate + NAD; catalyst: Glycerol-3-phosphate dehydrogenase [NAD(+)], cytoplasmic
2. Pentadecanoyl-CoA + Glycerol 3-phosphate => Coenzyme A + LysoPA(15:0/0:0); catalyst: Glycerol-3-phosphate acyltransferase (Gpat2), glycerol-3-phosphate acyltransferase
3. LysoPA(15:0/0:0) + Myristoleoyl-CoA => Coenzyme A + PA(15:0/14:1(9Z)); catalyst: 1-Acyl-sn-glycerol-3-phosphate acyltransferase
4. PA(15:0/14:1(9Z)) + Water => DG(15:0/14:1(9Z)/0:0) + Phosphate; catalyst: Phosphatidate phosphatase
5. DG(15:0/14:1(9Z)/0:0) + Osbondoyl-CoA => TG(15:0/14:1(9Z)/22:5(4Z,7Z,10Z,13Z,16Z)) + Coenzyme A; catalyst: Diacylglycerol O-acyltransferase